Glycine, serine and threonine metabolism in Candidatus Stoquefichus sp. KLE1796
Subsystem of 1574263.0 (lanl/friendlyNets), a genome-scale metabolic model of Candidatus Stoquefichus sp. KLE1796. It holds 18 reactions and 24 genes.
The model file names no subsystems; reactions are grouped by the subsystem or pathway that their identifiers have in BiGG, VMH, KEGG or MetaCyc, so a group may be only a fragment of its pathway.

1. ATP:L-aspartate 4-phosphotransferase (rxn00337_c0), EC 2.7.2.4
   ATP + L-Aspartate <-> 4-Phospho-L-aspartate + ADP  (cytosol)
   Genes: WP_050636948.1 or WP_050637923.1 or WP_050636655.1

2. L-Aspartate-4-semialdehyde:NADP+ oxidoreductase (phosphorylating) (rxn01643_c0), EC 1.2.1.11
   NADPH + H+ + 4-Phospho-L-aspartate -> NADP + Phosphate + L-Aspartate4-semialdehyde  (cytosol)
   Genes: WP_050637922.1

3. L-Homoserine:NAD+ oxidoreductase (rxn01301_c0), EC 1.1.1.3
   L-Homoserine + NAD <-> NADH + H+ + L-Aspartate4-semialdehyde  (cytosol)
   Genes: WP_050637924.1

4. L-Homoserine:NADP+ oxidoreductase (rxn01302_c0), EC 1.1.1.3
   NADP + L-Homoserine <-> NADPH + H+ + L-Aspartate4-semialdehyde  (cytosol)
   Genes: WP_050637924.1

5. ATP:(R)-glycerate 3-phosphotransferase (rxn01102_c0), EC 2.7.1.31
   Glycerate + ATP -> 3-Phosphoglycerate + ADP + H+  (cytosol)
   Genes: WP_050637372.1 or WP_050637447.1

6. 3-Phospho-D-glycerate:NAD+ 2-oxidoreductase (rxn01101_c0), EC 1.1.1.95
   NAD + 3-Phosphoglycerate <-> 3-Phosphonooxypyruvate + NADH + H+  (cytosol)
   Genes: WP_050637016.1 or WP_050636659.1 or WP_050636793.1

7. 3-Phosphoserine:2-oxoglutarate aminotransferase (rxn02914_c0), EC 2.6.1.52
   2-Oxoglutarate + phosphoserine <-> L-Glutamate + 3-Phosphonooxypyruvate  (cytosol)
   Genes: WP_050636794.1

8. ATP:L-homoserine O-phosphotransferase (rxn01300_c0), EC 2.7.1.39
   ATP + L-Homoserine -> O-Phospho-L-homoserine + ADP + H+  (cytosol)
   Genes: WP_050637756.1

9. O-phospho-L-homoserine phosphate-lyase (adding water;L-threonine-forming) (rxn01069_c0), EC 4.2.3.1, 4.2.99.2
   H2O + O-Phospho-L-homoserine -> Phosphate + L-Threonine  (cytosol)
   Genes: WP_082189998.1

10. L-threonine ammonia-lyase (2-oxobutanoate-forming) (rxn00737_c0), EC 4.3.1.19
   L-Threonine -> 2-Oxobutyrate + NH3  (cytosol)
   Genes: WP_050637275.1

11. L-threonine acetaldehyde-lyase (glycine-forming) (rxn00541_c0), EC 4.1.2.5
   L-Threonine <-> Glycine + Acetaldehyde  (cytosol)
   Genes: WP_050638503.1

12. 5,10-Methylenetetrahydrofolate:glycine hydroxymethyltransferase (rxn00692_c0), EC 2.1.2.1
   H2O + Glycine + 5-10-Methylenetetrahydrofolate <-> Tetrahydrofolate + L-Serine  (cytosol)
   Genes: WP_050636919.1

13. L-serine ammonia-lyase (rxn00165_c0), EC 4.2.1.13, 4.3.1.17, 4.3.1.19
   L-Serine -> NH3 + Pyruvate  (cytosol)
   Genes: WP_050637275.1 or (WP_050635389.1 and WP_050635389.1)

14. L-serine hydro-lyase [adding 1-C-(indol-3-yl)glycerol 3-phosphate; L-tryptophan and glyceraldehyde-3-phosphate-forming] (rxn01964_c0), EC 4.2.1.20
   L-Serine + Indoleglycerol phosphate -> H2O + L-Tryptophan + Glyceraldehyde3-phosphate  (cytosol)
   Genes: WP_050637851.1 and WP_050637850.1

15. L-serine hydro-lyase (adding homocysteine; L-cystathionine-forming) (rxn15167_c0), EC 4.2.1.22
   L-Serine + Homocysteine -> H2O + (2R)-2-azaniumyl-4-{[(2R)-2-azaniumyl-2-carboxylatoethyl]sulfanyl}butanoate  (cytosol)

16. L-Allothreonine acetaldehyde-lyase (rxn04142_c0), EC 4.1.2.48, 4.1.2.49, 4.1.2.5
   L-Allothreonine <-> Glycine + Acetaldehyde  (cytosol)
   Genes: WP_050638503.1

17. O-phospho-L-serine phosphohydrolase (rxn00420_c0), EC 3.1.3.3
   phosphoserine + H2O -> Phosphate + L-Serine  (cytosol)
   Genes: WP_050638525.1

18. choline dehydrogenase (rxn10770_c0), EC 1.1.1.1
   NAD + Choline <-> Betaine aldehyde + NADH + H+  (cytosol)
   Genes: WP_050637349.1 or WP_050635300.1 or WP_050636901.1 or WP_050637483.1

Genes: WP_050637275.1, WP_050635389.1, WP_050636948.1, WP_050637923.1, WP_050636655.1, WP_050637372.1, WP_050637447.1, WP_050636919.1, WP_050637924.1, WP_050637922.1, WP_050637756.1, WP_050638525.1, WP_082189998.1, WP_050637016.1, WP_050636659.1, WP_050636793.1, WP_050638503.1, WP_050637349.1, WP_050635300.1, WP_050636901.1, WP_050637483.1, WP_050637851.1, WP_050637850.1, WP_050636794.1